Model Exported from COBRA Toolbox (emilpaulitz/PCM): Lightreactions
Organism: Arabidopsis thaliana
7 reactions and 77 genes.

1. ATP phosphohydrolase, EC 3.6.1.5, 3.6.1.8, 3.6.1.15, 3.6.1.-, 7.1.2.2
   H2O, water + Adenosine 5-triphosphate -> Adenosine 5-diphosphate + Orthophosphate + H+, proton  (chloroplast)
   Genes: FNR2 [At1g20020] and FNR1 [At5g66190]

2. ATPase_h, EC 3.6.3.14
   Adenosine 5-diphosphate [chloroplast] + Orthophosphate [chloroplast] + 4 H+, proton [thylakoidLumen] <-> H2O, water [chloroplast] + Adenosine 5-triphosphate [chloroplast] + 3 H+, proton [chloroplast]
   Genes: atpA [AtCg00120] and atpF [AtCg00130] and atpH [AtCg00140] and atpI [AtCg00150] and atpE [AtCg00470] and atpB [AtCg00480]

3. photosystem II, EC 1.10.3.9
   2 H2O, water [chloroplast] + 4 H+, proton [chloroplast] + 2 Plastoquinone-9 [chloroplast] -> O2, oxygen [chloroplast] + 2 Plastoquinol-9 [chloroplast] + 4 H+, proton [thylakoidLumen]
   Genes: (psbA [AtCg00020] and psbK [AtCg00070] and psbI [AtCg00080] and psbM [AtCg00220] and psbD [AtCg00270] and psbC [AtCg00280] and psbZ [AtCg00300] and psbJ [AtCg00550] and psbL [AtCg00560] and psbF [AtCg00570] and psbE [AtCg00580] and psbB [AtCg00680] and psbT [AtCg00690] and psbN [AtCg00700] and psbH [AtCg00710] and PSBP-1 [At1g06680] and NPQ4 [At1g44575] and PSBY [At1g67740] and PSBR [At1g79040] and PSBX [At2g06520] and PSBW [At2g30570] and PSBTN [At3g21055] and PSBO2 [At3g50820] and PSBQ-2 [At4g05180]) or (psbA [AtCg00020] and psbK [AtCg00070] and psbI [AtCg00080] and psbM [AtCg00220] and psbD [AtCg00270] and psbC [AtCg00280] and psbZ [AtCg00300] and psbJ [AtCg00550] and psbL [AtCg00560] and psbF [AtCg00570] and psbE [AtCg00580] and psbB [AtCg00680] and psbT [AtCg00690] and psbN [AtCg00700] and psbH [AtCg00710] and PSBP-1 [At1g06680] and NPQ4 [At1g44575] and PSBY [At1g67740] and PSBR [At1g79040] and PSBX [At2g06520] and PSBW [At2g30570] and PSBTN [At3g21055] and PSBO2 [At3g50820] and PSBQA [At4g21280]) or (psbA [AtCg00020] and psbK [AtCg00070] and psbI [AtCg00080] and psbM [AtCg00220] and psbD [AtCg00270] and psbC [AtCg00280] and psbZ [AtCg00300] and psbJ [AtCg00550] and psbL [AtCg00560] and psbF [AtCg00570] and psbE [AtCg00580] and psbB [AtCg00680] and psbT [AtCg00690] and psbN [AtCg00700] and psbH [AtCg00710] and PSBP-1 [At1g06680] and NPQ4 [At1g44575] and PSBY [At1g67740] and PSBR [At1g79040] and PSBX [At2g06520] and PSBW [At2g30570] and PSBTN [At3g21055] and PSBQ-2 [At4g05180] and PSBO1 [At5g66570]) or (psbA [AtCg00020] and psbK [AtCg00070] and psbI [AtCg00080] and psbM [AtCg00220] and psbD [AtCg00270] and psbC [AtCg00280] and psbZ [AtCg00300] and psbJ [AtCg00550] and psbL [AtCg00560] and psbF [AtCg00570] and psbE [AtCg00580] and psbB [AtCg00680] and psbT [AtCg00690] and psbN [AtCg00700] and psbH [AtCg00710] and PSBP-1 [At1g06680] and NPQ4 [At1g44575] and PSBY [At1g67740] and PSBR [At1g79040] and PSBX [At2g06520] and PSBW [At2g30570] and PSBTN [At3g21055] and PSBQA [At4g21280] and PSBO1 [At5g66570])

4. Plastoquinol:oxidized-plastocyanin oxidoreductase, EC 7.1.1.6
   2 H+, proton [chloroplast] + 2 Oxidized plastocyanin [chloroplast] + Plastoquinol-9 [chloroplast] -> 2 Reduced plastocyanin [chloroplast] + Plastoquinone-9 [chloroplast] + 4 H+, proton [thylakoidLumen]
   Genes: PETC [At4g03280]

5. photosystem I, EC 1.97.1.12
   Oxidized ferredoxin + Reduced plastocyanin -> Reduced ferredoxin + Oxidized plastocyanin  (chloroplast)
   Genes: (psaB [AtCg00340] and psaA [AtCg00350] and psaI [AtCg00510] and psaJ [AtCg00630] and psaC [AtCg01060] and PSAD-2 [At1g03130] and PSAO [At1g08380] and PSAK [At1g30380] and PSAF [At1g31330] and PSAH2 [At1g52230] and PSAG [At1g55670] and PSAE-2 [At2g20260] and PSI-P [At2g46820] and PSAL [At4g12800] and PSAN [At5g64040]) or (psaB [AtCg00340] and psaA [AtCg00350] and psaI [AtCg00510] and psaJ [AtCg00630] and psaC [AtCg01060] and PSAD-2 [At1g03130] and PSAO [At1g08380] and PSAK [At1g30380] and PSAF [At1g31330] and PSAG [At1g55670] and PSAE-2 [At2g20260] and PSI-P [At2g46820] and PSAH-1 [At3g16140] and PSAL [At4g12800] and PSAN [At5g64040]) or (psaB [AtCg00340] and psaA [AtCg00350] and psaI [AtCg00510] and psaJ [AtCg00630] and psaC [AtCg01060] and PSAD-2 [At1g03130] and PSAO [At1g08380] and PSAK [At1g30380] and PSAF [At1g31330] and PSAH2 [At1g52230] and PSAG [At1g55670] and PSI-P [At2g46820] and PSAL [At4g12800] and PSAE-1 [At4g28750] and PSAN [At5g64040]) or (psaB [AtCg00340] and psaA [AtCg00350] and psaI [AtCg00510] and psaJ [AtCg00630] and psaC [AtCg01060] and PSAO [At1g08380] and PSAK [At1g30380] and PSAF [At1g31330] and PSAH2 [At1g52230] and PSAG [At1g55670] and PSAE-2 [At2g20260] and PSI-P [At2g46820] and PSAD-1 [At4g02770] and PSAL [At4g12800] and PSAN [At5g64040]) or (psaB [AtCg00340] and psaA [AtCg00350] and psaI [AtCg00510] and psaJ [AtCg00630] and psaC [AtCg01060] and PSAD-2 [At1g03130] and PSAO [At1g08380] and PSAK [At1g30380] and PSAF [At1g31330] and PSAG [At1g55670] and PSI-P [At2g46820] and PSAH-1 [At3g16140] and PSAL [At4g12800] and PSAE-1 [At4g28750] and PSAN [At5g64040]) or (psaB [AtCg00340] and psaA [AtCg00350] and psaI [AtCg00510] and psaJ [AtCg00630] and psaC [AtCg01060] and PSAO [At1g08380] and PSAK [At1g30380] and PSAF [At1g31330] and PSAG [At1g55670] and PSAE-2 [At2g20260] and PSI-P [At2g46820] and PSAH-1 [At3g16140] and PSAD-1 [At4g02770] and PSAL [At4g12800] and PSAN [At5g64040]) or (psaB [AtCg00340] and psaA [AtCg00350] and psaI [AtCg00510] and psaJ [AtCg00630] and psaC [AtCg01060] and PSAO [At1g08380] and PSAK [At1g30380] and PSAF [At1g31330] and PSAH2 [At1g52230] and PSAG [At1g55670] and PSI-P [At2g46820] and PSAD-1 [At4g02770] and PSAL [At4g12800] and PSAE-1 [At4g28750] and PSAN [At5g64040]) or (psaB [AtCg00340] and psaA [AtCg00350] and psaI [AtCg00510] and psaJ [AtCg00630] and psaC [AtCg01060] and PSAO [At1g08380] and PSAK [At1g30380] and PSAF [At1g31330] and PSAG [At1g55670] and PSI-P [At2g46820] and PSAH-1 [At3g16140] and PSAD-1 [At4g02770] and PSAL [At4g12800] and PSAE-1 [At4g28750] and PSAN [At5g64040])

6. Ferredoxin:NADP+ oxidoreductase, EC 1.18.1.2
   NADP+ + H+, proton + 2 Reduced ferredoxin <-> NADPH + 2 Oxidized ferredoxin  (chloroplast)
   Genes: FNR2 [At1g20020] and FNR1 [At5g66190]

7. ferredoxin---quinone oxidoreductase (H+-translocating); NDH-1L complex; 7.1.1.10, EC 7.1.1.-
   6 H+, proton [chloroplast] + 2 Reduced ferredoxin [chloroplast] + Plastoquinone-9 [chloroplast] -> 2 Oxidized ferredoxin [chloroplast] + Plastoquinol-9 [chloroplast] + 4 H+, proton [thylakoidLumen]
   Genes: ndhJ [AtCg00420] or ndhK [AtCg00430] or ndhC [AtCg00440] or AtCg00890 or ndhF [AtCg01010] or ndhD [AtCg01050] or ndhE [AtCg01070] or ndhG [AtCg01080] or ndhI [AtCg01090] or ndhA [AtCg01100] or ndhH [AtCg01110] or PnsL2 [At1g14150] or PnsB1 [At1g15980] or PnsB4 [At1g18730] or NdhL [At1g70760] or NdhO [At1g74880] or PnsL1 [At2g39470] or PnsL3 [At3g01440] or PnsB3 [At3g16250] or NdhM [At4g37925] or PnsL4 [At4g39710] or Pnsl5 [At5g13120] or PnsB5 [At5g43750] or NdhN [At5g58260]
   Note: 10.7554/eLife.49305

Genes: FNR2, FNR1, PETC, atpA, atpF, atpH, atpI, atpE, atpB, psaB, psaA, psaI, psaJ, psaC, PSAD-2, PSAO, PSAK, PSAF, PSAH2, PSAG, PSAE-2, PSI-P, PSAL, PSAN, PSAH-1, PSAE-1, PSAD-1, psbA, psbK, psbI, psbM, psbD, psbC, psbZ, psbJ, psbL, psbF, psbE, psbB, psbT, psbN, psbH, PSBP-1, NPQ4, PSBY, PSBR, PSBX, PSBW, PSBTN, PSBO2, PSBQ-2, PSBQA, PSBO1, ndhJ, ndhK, ndhC, AtCg00890, ndhF, ndhD, ndhE, ndhG, ndhI, ndhA, ndhH, PnsL2, PnsB1, PnsB4, NdhL, NdhO, PnsL1, PnsL3, PnsB3, NdhM, PnsL4, Pnsl5, PnsB5, NdhN